Streptomycin biosynthesis in Paenibacillus stellifer
Subsystem of KBase model GCF_000758685.1, a genome-scale metabolic model of Paenibacillus stellifer. It holds 7 reactions and 15 genes.
The model file names no subsystems; reactions are grouped by the subsystem or pathway that their identifiers have in BiGG, VMH, KEGG or MetaCyc, so a group may be only a fragment of its pathway.

1. dTTP:alpha-D-glucose-1-phosphate thymidylyltransferase, EC 2.7.7.24
   Glucose-1-phosphate + TTP ⇌ PPi + dTDPglucose  (cytosol)
   Genes: PSTEL_RS23650 and PSTEL_RS20390 and PSTEL_RS20580

2. dTDPglucose 4,6-hydro-lyase, EC 4.2.1.46
   dTDPglucose → H2O + dTDP-4-oxo-6-deoxy-D-glucose  (cytosol)
   Genes: PSTEL_RS13410 and PSTEL_RS10735 and PSTEL_RS23575

3. dTDP-4-dehydro-6-deoxy-D-glucose 3,5-epimerase, EC 5.1.3.13
   dTDP-4-oxo-6-deoxy-D-glucose ⇌ dTDP-4-oxo-L-rhamnose  (cytosol)
   Genes: PSTEL_RS20395 and PSTEL_RS23655

4. dTDP-6-deoxy-L-mannose:NADP+ 4-oxidoreductase, EC 1.1.1.133
   NADP + dTDP-rhamnose ⇌ NADPH + H+ + dTDP-4-oxo-L-rhamnose  (cytosol)
   Genes: PSTEL_RS20350 and PSTEL_RS23570

5. 1D-myo-Inositol 3-phosphate phosphohydrolase, EC 3.1.3.25
   H2O + Inositol 3-phosphate → Phosphate + L-Inositol  (cytosol)
   Genes: PSTEL_RS03310

6. myo-Inositol:NAD+ 2-oxidoreductase, EC 1.1.1.18
   NAD + L-Inositol ⇌ NADH + H+ + 2-Inosose  (cytosol)
   Genes: PSTEL_RS06110 and PSTEL_RS18390

7. ATP:D-glucose 6-phosphotransferase, EC 2.7.1.1, 2.7.1.2
   ATP + D-Glucose ⇌ ADP + H+ + D-glucose-6-phosphate  (cytosol)
   Genes: PSTEL_RS08135 and PSTEL_RS01175

Genes: PSTEL_RS20395, PSTEL_RS23655, PSTEL_RS13410, PSTEL_RS10735, PSTEL_RS23575, PSTEL_RS06110, PSTEL_RS18390, PSTEL_RS23650, PSTEL_RS20390, PSTEL_RS20580, PSTEL_RS03310, PSTEL_RS08135, PSTEL_RS01175, PSTEL_RS20350, PSTEL_RS23570